# Metabolic pathways - Bacillus cereus NC7401 (part 7 of 8)
KEGG pathway bnc01100
Organism: Bacillus cereus NC7401 (Prokaryotes > Bacteria > Bacilli > Bacillus)
Projected from a reference pathway through KEGG orthologs, so not all of it need apply to this organism.

Further reactions:
* meso-2,6-Diaminoheptanedioate <=> UDP-N-acetylmuramoyl-L-alanyl-gamma-D-glutamyl-meso-2,6-diaminopimelate. ATP + UDP-N-acetylmuramoyl-L-alanyl-D-glutamate + meso-2,6-Diaminoheptanedioate <=> ADP + Orthophosphate + UDP-N-acetylmuramoyl-L-alanyl-gamma-D-glutamyl-meso-2,6-diaminopimelate (R02788, EC 6.3.2.13). Catalysed by UDP-N-acetylmuramoyl-L-alanyl-D-glutamate--2,6-diaminopimelate ligase: BCN_2461, BCN_2462, BCN_3746.
* UDP-N-acetylmuramoyl-L-alanyl-gamma-D-glutamyl-meso-2,6-diaminopimelate <=> UDP-N-acetylmuramoyl-L-alanyl-D-glutamyl-6-carboxy-L-lysyl-D-alanyl-D-alanine. ATP + UDP-N-acetylmuramoyl-L-alanyl-gamma-D-glutamyl-meso-2,6-diaminopimelate + D-Alanyl-D-alanine <=> ADP + Orthophosphate + UDP-N-acetylmuramoyl-L-alanyl-D-glutamyl-6-carboxy-L-lysyl-D-alanyl-D-alanine (R04617, EC 6.3.2.10). Catalysed by UDP-N-acetylmuramoyl-tripeptide--D-alanyl-D-alanine ligase: BCN_0238, BCN_2140.
* UDP-N-acetylmuramoyl-L-alanyl-D-glutamyl-6-carboxy-L-lysyl-D-alanyl-D-alanine <=> Undecaprenyl-diphospho-N-acetylmuramoyl-L-alanyl-D-glutamyl-meso-2,6-diaminopimeloyl-D-alanyl-D-alanine. UDP-N-acetylmuramoyl-L-alanyl-D-glutamyl-6-carboxy-L-lysyl-D-alanyl-D-alanine + di-trans,poly-cis-Undecaprenyl phosphate <=> UMP + Undecaprenyl-diphospho-N-acetylmuramoyl-L-alanyl-D-glutamyl-meso-2,6-diaminopimeloyl-D-alanyl-D-alanine (R05630, EC 2.7.8.13). Catalysed by phospho-N-acetylmuramoyl-pentapeptide-transferase: BCN_3745.
* Undecaprenyl-diphospho-N-acetylmuramoyl-L-alanyl-D-glutamyl-meso-2,6-diaminopimeloyl-D-alanyl-D-alanine <=> Undecaprenyl-diphospho-N-acetylmuramoyl-(N-acetylglucosamine)-L-alanyl-D-glutamyl-meso-2,6-diaminopimeloyl-D-alanyl-D-alanine. Undecaprenyl-diphospho-N-acetylmuramoyl-L-alanyl-D-glutamyl-meso-2,6-diaminopimeloyl-D-alanyl-D-alanine + UDP-N-acetyl-alpha-D-glucosamine <=> Undecaprenyl-diphospho-N-acetylmuramoyl-(N-acetylglucosamine)-L-alanyl-D-glutamyl-meso-2,6-diaminopimeloyl-D-alanyl-D-alanine + UDP (R05032, EC 2.4.1.227). Catalysed by UDP-N-acetylglucosamine--N-acetylmuramyl-(pentapeptide) pyrophosphoryl-undecaprenol N-acetylglucosamine transferase: BCN_3742, BCN_4165.
* Sucrose <=> D-Glucose + D-Fructose. Sucrose + H2O <=> D-Fructose + D-Glucose (R00801, EC 3.2.1.10, 3.2.1.20, 3.2.1.26). Catalysed by oligo-1,6-glucosidase: BCN_3920; alpha-glucosidase: BCN_0391; beta-fructofuranosidase: BCN_0738.
* alpha,alpha'-Trehalose 6-phosphate <=> D-Glucose. H2O + alpha,alpha'-Trehalose 6-phosphate <=> D-Glucose + D-Glucose 6-phosphate (R00837, EC 3.2.1.93). Catalysed by trehalose-6-phosphate hydrolase: BCN_0609.
* D-Glucuronolactone <=> D-Glucarate. D-Glucuronolactone + NAD+ + 2 H2O <=> D-Glucarate + NADH + H+ (R02957, EC 1.2.1.3). Catalysed by aldehyde dehydrogenase (NAD+): BCN_1259, BCN_2693, BCN_3357.
* L-Xylulose <=> L-Xylulose 1-phosphate. ATP + L-Xylulose <=> ADP + L-Xylulose 1-phosphate (R01902, EC 2.7.1.5). Catalysed by rhamnulokinase: BCN_3012.
* O-Succinyl-L-homoserine <=> 2-Oxobutanoate. O-Succinyl-L-homoserine + H2O <=> 2-Oxobutanoate + Succinate + Ammonia (R00999, EC 2.5.1.48). Catalysed by cystathionine gamma-synthase: BCN_4168.
* O-Succinyl-L-homoserine <=> L-Homocysteine. O-Succinyl-L-homoserine + Hydrogen sulfide <=> L-Homocysteine + Succinate (R01288, EC 2.5.1.48). Catalysed by cystathionine gamma-synthase: BCN_4168.
* Indole-3-acetaldehyde <=> Indole-3-acetate. Indole-3-acetaldehyde + NAD+ + H2O <=> Indole-3-acetate + NADH + H+ (R02678, EC 1.2.1.3). Catalysed by aldehyde dehydrogenase (NAD+): BCN_1259, BCN_2693, BCN_3357.
* (Indol-3-yl)acetamide <=> Indole-3-acetate. (Indol-3-yl)acetamide + H2O <=> Indole-3-acetate + Ammonia (R03096, EC 3.5.1.4). Catalysed by amidase: BCN_1838, BCN_1986, BCN_2468.
* L-Formylkynurenine <=> Formylanthranilate. L-Formylkynurenine + H2O <=> Formylanthranilate + L-Alanine (R03936, EC 3.7.1.3). Catalysed by kynureninase: BCN_2618.
* Formylanthranilate <=> Anthranilate. Formylanthranilate + H2O <=> Formate + Anthranilate (R00988, EC 3.5.1.9). Catalysed by arylformamidase: BCN_2617.
* Anthranilate <=> L-Kynurenine. L-Kynurenine + H2O <=> Anthranilate + L-Alanine (R00987, EC 3.7.1.3). Catalysed by kynureninase: BCN_2618.
* 3-Hydroxyanthranilate <=> Cinnavalininate. 2 3-Hydroxyanthranilate + 4 Oxygen <=> Cinnavalininate + 2 Superoxide + 2 Hydrogen peroxide + 2 H+ (R02670, EC 1.11.1.6). Catalysed by catalase: BCN_1131, BCN_2861, BCN_2984.
* Nicotinate D-ribonucleotide <=> Nicotinate. Nicotinate D-ribonucleotide + Diphosphate + ADP + Orthophosphate <=> Nicotinate + 5-Phospho-alpha-D-ribose 1-diphosphate + ATP + H2O + H+ (R01724, EC 6.3.4.21). Catalysed by nicotinate phosphoribosyltransferase: BCN_0571, BCN_4598.
* Nicotinate D-ribonucleotide <=> Nicotinate D-ribonucleoside. Nicotinate D-ribonucleotide + H2O <=> Nicotinate D-ribonucleoside + Orthophosphate (R03346, EC 3.1.3.5). Catalysed by 5'-nucleotidase: BCN_4016, BCN_4872; 5'-nucleotidase / UDP-sugar diphosphatase: BCN_2983.
* Nicotinate D-ribonucleoside <=> Nicotinate. Nicotinate D-ribonucleoside + Orthophosphate <=> Nicotinate + alpha-D-Ribose 1-phosphate + H+ (R02295, EC 2.4.2.1). Catalysed by purine-nucleoside phosphorylase: BCN_4002; purine-nucleoside phosphorylase: BCN_1442.
* NAD+ <=> NADP+. ATP + NAD+ <=> ADP + NADP+ (R00104, EC 2.7.1.23). Catalysed by NAD+ kinase: BCN_1179, BCN_4551.
* NAD+ <=> Nicotinamide. NAD+ + Histone N6-acetyl-L-lysine + H2O <=> Nicotinamide + Histone-L-lysine + O-Acetyl-ADP-ribose + H+ (R10633, EC 2.3.1.286). Catalysed by NAD-dependent protein deacetylase/lipoamidase: BCN_2918.
* NAD+ <=> Nicotinamide. NAD+ + Protein N6-acetyl-L-lysine + H2O <=> Nicotinamide + Protein lysine + O-Acetyl-ADP-ribose + H+ (R10634, EC 2.3.1.286). Catalysed by NAD-dependent protein deacetylase/lipoamidase: BCN_2918.
* dGDP <=> dGTP. dGTP + Pyruvate <=> dGDP + Phosphoenolpyruvate (R01858, EC 2.7.1.40). Catalysed by pyruvate kinase: BCN_3153, BCN_4500.
* dGDP <=> dGMP. ATP + dGMP <=> ADP + dGDP (R02090, EC 2.7.4.8). Catalysed by guanylate kinase: BCN_3700.
* dCDP <=> dCMP. ATP + dCMP <=> ADP + dCDP (R01665, EC 2.7.4.25). Catalysed by CMP/dCMP kinase: BCN_1476.
* 4-Methyl-2-oxopentanoate <=> L-Leucine. L-Leucine + H2O + NAD+ <=> 4-Methyl-2-oxopentanoate + Ammonia + NADH + H+ (R01088, EC 1.4.1.9). Catalysed by leucine dehydrogenase: BCN_4078.
* Links Enzyme N6-(lipoyl)lysine + 4-Methyl-2-oxopentanoate and [Dihydrolipoyllysine-residue (2-methylpropanoyl)transferase] S-(3-methylbutanoyl)dihydrolipoyllysine. 4-Methyl-2-oxopentanoate + Enzyme N6-(lipoyl)lysine <=> [Dihydrolipoyllysine-residue (2-methylpropanoyl)transferase] S-(3-methylbutanoyl)dihydrolipoyllysine + CO2 (R01702, EC 1.2.4.4). Catalysed by 2-oxoisovalerate dehydrogenase E1 component subunit alpha: BCN_4075; 2-oxoisovalerate dehydrogenase E1 component subunit beta: BCN_4074.
* L-Alanine <=> Pyruvate. L-Alanine + NAD+ + H2O <=> Pyruvate + Ammonia + NADH + H+ (R00396, EC 1.4.1.1). Catalysed by alanine dehydrogenase: BCN_0567, BCN_4526.
* L-Alanine <=> D-Alanine (R00401, EC 5.1.1.1). Catalysed by alanine racemase: BCN_0244, BCN_1993.
* 2,3-Dihydroxytoluene <=> 2-Hydroxy-6-keto-2,4-heptadienoate. 2,3-Dihydroxytoluene + Oxygen <=> 2-Hydroxy-6-keto-2,4-heptadienoate (R04089, EC 1.13.11.2). Catalysed by catechol 2,3-dioxygenase: BCN_3331, BCN_4270.
* Formate <=> CO2. Formate + NAD+ <=> H+ + CO2 + NADH (R00519, EC 1.17.1.9). Catalysed by formate dehydrogenase major subunit: BCN_0563, BCN_3384.
* N(omega)-Hydroxyarginine <=> Nitric oxide. 2 N(omega)-Hydroxyarginine + Reduced flavodoxin + 2 Oxygen <=> 2 L-Citrulline + 2 Nitric oxide + Oxidized flavodoxin + 2 H2O (R11713, EC 1.14.14.47). Catalysed by nitric-oxide synthase, bacterial: BCN_5370.
* 4-Guanidinobutanamide <=> 4-Guanidinobutanoate. 4-Guanidinobutanamide + H2O <=> 4-Guanidinobutanoate + Ammonia (R03180, EC 3.5.1.4). Catalysed by amidase: BCN_1838, BCN_1986, BCN_2468.
* L-Arginine <=> D-Arginine (R00567, EC 5.1.1.10). Catalysed by amino-acid racemase: BCN_2150, BCN_4662.
* D-Arginine <=> 5-Guanidino-2-oxopentanoate. D-Arginine + 2-Oxo acid <=> 5-Guanidino-2-oxopentanoate + D-Amino acid (R02924, EC 2.6.1.21). Catalysed by D-alanine transaminase: BCN_2184, BCN_5156.
* L-Arginine <=> N(omega)-Hydroxyarginine. 2 L-Arginine + 2 Reduced flavodoxin + 2 Oxygen <=> 2 N(omega)-Hydroxyarginine + 2 Oxidized flavodoxin + 2 H2O (R11712, EC 1.14.14.47). Catalysed by nitric-oxide synthase, bacterial: BCN_5370.
* L-Citrulline <=> L-Arginine. 2 L-Arginine + 3 Reduced flavodoxin + 4 Oxygen <=> 2 L-Citrulline + 2 Nitric oxide + 3 Oxidized flavodoxin + 4 H2O (R11711, EC 1.14.14.47). Catalysed by nitric-oxide synthase, bacterial: BCN_5370.
* Indole <=> L-Tryptophan. L-Serine + Indole <=> L-Tryptophan + H2O (R00674, EC 4.2.1.20). Catalysed by tryptophan synthase alpha chain: BCN_1220; tryptophan synthase beta chain: BCN_1219.
* Pyridoxamine phosphate <=> Pyridoxamine. ATP + Pyridoxamine <=> ADP + Pyridoxamine phosphate (R02493, EC 2.7.1.35). Catalysed by pyridoxine kinase: BCN_5341.
* D-Glucono-1,5-lactone <=> beta-D-Glucose. beta-D-Glucose + NAD+ <=> D-Glucono-1,5-lactone + NADH + H+ (R01520, EC 1.1.1.47). Catalysed by glucose 1-dehydrogenase: BCN_4625.
* D-Glucono-1,5-lactone <=> beta-D-Glucose. beta-D-Glucose + NADP+ <=> D-Glucono-1,5-lactone + NADPH + H+ (R01521, EC 1.1.1.47). Catalysed by glucose 1-dehydrogenase: BCN_4625.
* D-Gluconic acid <=> 6-Phospho-D-gluconate. ATP + D-Gluconic acid <=> ADP + 6-Phospho-D-gluconate (R01737, EC 2.7.1.12). Catalysed by gluconokinase: BCN_0161, BCN_3199.
* O-Phospho-L-serine <=> L-Cysteine. O-Phospho-L-serine + Hydrogen sulfide <=> L-Cysteine + Orthophosphate (R07274, EC 2.5.1.47). Catalysed by cysteine synthase: BCN_0065, BCN_1764.
* Thiamine <=> 5-(2-Hydroxyethyl)-4-methylthiazole + 4-Amino-5-hydroxymethyl-2-methylpyrimidine. Thiamine + H2O <=> 4-Amino-5-hydroxymethyl-2-methylpyrimidine + 5-(2-Hydroxyethyl)-4-methylthiazole + H+ (R02133, EC 3.5.99.2). Catalysed by thiaminase (transcriptional activator TenA): BCN_0703, BCN_2481.
* N-Formyl-4-amino-5-aminomethyl-2-methylpyrimidine <=> 4-Amino-5-aminomethyl-2-methylpyrimidine. N-Formyl-4-amino-5-aminomethyl-2-methylpyrimidine + H2O <=> 4-Amino-5-aminomethyl-2-methylpyrimidine + Formate (R11313, EC 3.5.1.-). Catalysed by formylaminopyrimidine deformylase: BCN_0469.
* 4-Amino-5-aminomethyl-2-methylpyrimidine <=> 4-Amino-5-hydroxymethyl-2-methylpyrimidine. 4-Amino-5-aminomethyl-2-methylpyrimidine + H2O <=> 4-Amino-5-hydroxymethyl-2-methylpyrimidine + Ammonia (R09993, EC 3.5.99.2). Catalysed by thiaminase (transcriptional activator TenA): BCN_0703, BCN_2481.
* Tryptamine <=> Indole-3-acetaldehyde. Tryptamine + H2O + Oxygen <=> Indole-3-acetaldehyde + Ammonia + Hydrogen peroxide (R02173, EC 1.4.3.4). Catalysed by monoamine oxidase: BCN_1841, BCN_1945.
* Thymine <=> Thymidine. Thymidine + Orthophosphate <=> Thymine + 2-Deoxy-D-ribose 1-phosphate (R01570, EC 2.4.2.2). Catalysed by pyrimidine-nucleoside phosphorylase: BCN_1816, BCN_4001.
* Thymidine <=> dTMP. ATP + Thymidine <=> ADP + dTMP (R01567, EC 2.7.1.21). Catalysed by thymidine kinase: BCN_5260.
* dTTP <=> dTMP. dTTP + H2O <=> dTMP + Diphosphate (R11323, EC 3.6.1.-). Catalysed by nucleoside triphosphate pyrophosphatase: BCN_4363.
* Thymidine <=> dTMP. dTMP + H2O <=> Thymidine + Orthophosphate (R01569, EC 3.1.3.5). Catalysed by 5'-nucleotidase: BCN_4016, BCN_4872; 5'-nucleotidase / UDP-sugar diphosphatase: BCN_2983.
* 7,8-Diaminononanoate <=> 8-Amino-7-(carboxyamino)nonanoate. 7,8-Diaminononanoate + CO2 <=> 8-Amino-7-(carboxyamino)nonanoate (R12933, EC 6.3.3.3). Catalysed by dethiobiotin synthetase: BCN_4034.
* 3-Hydroxypimeloyl-CoA <=> 3-Oxopimeloyl-CoA. 3-Hydroxypimeloyl-CoA + NAD+ <=> 3-Oxopimeloyl-CoA + NADH + H+ (R05305, EC 1.1.1.35). Catalysed by 3-hydroxyacyl-CoA dehydrogenase: BCN_4905.
* 3-Oxopimeloyl-CoA <=> Glutaryl-CoA. 3-Oxopimeloyl-CoA + CoA <=> Glutaryl-CoA + Acetyl-CoA (R05586, EC 2.3.1.16). Catalysed by acetyl-CoA acyltransferase: BCN_4904.
* Biotin <=> Biotinyl-5'-AMP. ATP + Biotin <=> Diphosphate + Biotinyl-5'-AMP (R01074, EC 6.3.4.15). Catalysed by BirA family transcriptional regulator, biotin operon repressor / biotin---[acetyl-CoA-carboxylase] ligase: BCN_1520.
* Biotinyl-5'-AMP <=> Holo-[carboxylase]. Biotinyl-5'-AMP + Apo-[carboxylase] <=> AMP + Holo-[carboxylase] (R05145, EC 6.3.4.15). Catalysed by BirA family transcriptional regulator, biotin operon repressor / biotin---[acetyl-CoA-carboxylase] ligase: BCN_1520.
* HCO3- <=> CO2. HCO3- + H+ <=> CO2 + H2O (R10092, EC 4.2.1.1). Catalysed by carbonic anhydrase: BCN_4708.
* Starch <=> Dextrin. Starch <=> Dextrin + Maltose (R02112, EC 3.2.1.133). Catalysed by cyclomaltodextrinase / maltogenic alpha-amylase / neopullulanase: BCN_3919.
* Cyclomaltodextrin <=> Maltodextrin. Cyclomaltodextrin + H2O <=> Maltodextrin (R03122, EC 3.2.1.54). Catalysed by cyclomaltodextrinase / maltogenic alpha-amylase / neopullulanase: BCN_3919.
* Maltodextrin <=> Maltose. Maltodextrin + H2O <=> Maltose (R11262, EC 3.2.1.133). Catalysed by cyclomaltodextrinase / maltogenic alpha-amylase / neopullulanase: BCN_3919.
* Maltose <=> D-Glucose. Maltose + H2O <=> 2 D-Glucose (R00028, EC 3.2.1.20). Catalysed by alpha-glucosidase: BCN_0391.
* S-Adenosyl-L-homocysteine <=> S-Inosyl-L-homocysteine. S-Adenosyl-L-homocysteine + H2O <=> S-Inosyl-L-homocysteine + Ammonia (R00193, EC 3.5.4.28). Catalysed by 5-methylthioadenosine/S-adenosylhomocysteine deaminase: BCN_1793.
* Tetrahydrobiopterin <=> 4a-Hydroxytetrahydrobiopterin. L-Phenylalanine + Tetrahydrobiopterin + Oxygen <=> L-Tyrosine + 4a-Hydroxytetrahydrobiopterin (R07211, EC 1.14.16.1). Catalysed by phenylalanine-4-hydroxylase: BCN_4268.
* 4a-Hydroxytetrahydrobiopterin <=> Dihydrobiopterin. 4a-Hydroxytetrahydrobiopterin <=> Dihydrobiopterin + H2O (R04734, EC 4.2.1.96). Catalysed by 4a-hydroxytetrahydrobiopterin dehydratase: BCN_4269.
* Tetrahydrobiopterin <=> 7,8-Dihydrobiopterin. Tetrahydrobiopterin + NADP+ <=> 7,8-Dihydrobiopterin + NADPH + H+ (R11765, EC 1.5.1.3). Catalysed by dihydrofolate reductase: BCN_2164.
* Naringenin 7-O-beta-D-glucoside <=> Naringin. Naringin + H2O <=> Naringenin 7-O-beta-D-glucoside + beta-L-Rhamnose (R13064, EC 3.2.1.40). Catalysed by alpha-L-rhamnosidase: BCN_2162.
* Tyramine <=> 4-Hydroxyphenylacetaldehyde. Tyramine + H2O + Oxygen <=> 4-Hydroxyphenylacetaldehyde + Ammonia + Hydrogen peroxide (R02382, EC 1.4.3.4). Catalysed by monoamine oxidase: BCN_1841, BCN_1945.
* (2S)-3-Sulfolactaldehyde <=> (S)-3-Sulfolactate. (2S)-3-Sulfolactaldehyde + NAD+ + H2O <=> (S)-3-Sulfolactate + NADH + H+ (R11677, EC 1.2.1.97). Catalysed by 3-sulfolactaldehyde dehydrogenase: BCN_2217.
* Sphinganine <=> Sphinganine 1-phosphate. Sphinganine 1-phosphate + H2O <=> Sphinganine + Orthophosphate (R06520, EC 3.1.3.4, 3.1.3.-). Catalysed by sphingosine-1-phosphate phosphotase 2: BCN_2182.
* Sphingosine <=> Sphingosine 1-phosphate. Sphingosine 1-phosphate + H2O <=> Sphingosine + Orthophosphate (R06521, EC 3.1.3.4, 3.1.3.-). Catalysed by sphingosine-1-phosphate phosphotase 2: BCN_2182.
* N-Acylsphingosine <=> Sphingomyelin. Sphingomyelin + H2O <=> N-Acylsphingosine + Choline phosphate (R02541, EC 3.1.4.12). Catalysed by sphingomyelin phosphodiesterase: BCN_0653.
* N-Acylsphingosine <=> Ceramide 1-phosphate. Ceramide 1-phosphate + H2O <=> N-Acylsphingosine + Orthophosphate (R06522, EC 3.1.3.4, 3.1.3.-). Catalysed by sphingosine-1-phosphate phosphotase 2: BCN_2182.
* Reduced FMN <=> FMN. Reduced FMN + NADP+ <=> FMN + NADPH + H+ (R05706, EC 1.5.1.38). Catalysed by FMN reductase (NADPH): BCN_1600.
* S-(Hydroxymethyl)glutathione <=> S-Formylglutathione. S-(Hydroxymethyl)glutathione + NAD+ <=> S-Formylglutathione + NADH + H+ (R06983, EC 1.1.1.284). Catalysed by S-(hydroxymethyl)glutathione dehydrogenase / alcohol dehydrogenase: BCN_2959, BCN_P226.
* S-Formylglutathione <=> Formate. S-Formylglutathione + H2O <=> Formate + Glutathione (R00527, EC 3.1.2.12). Catalysed by S-formylglutathione hydrolase: BCN_P227.
* Molybdoenzyme molybdenum cofactor <=> Guanylyl molybdenum cofactor. Molybdoenzyme molybdenum cofactor + GTP <=> Guanylyl molybdenum cofactor + Diphosphate (R11581, EC 2.7.7.77). Catalysed by molybdenum cofactor guanylyltransferase: BCN_4671.
* Dopamine <=> 3,4-Dihydroxyphenylacetaldehyde. Dopamine + H2O + Oxygen <=> 3,4-Dihydroxyphenylacetaldehyde + Ammonia + Hydrogen peroxide (R04300, EC 1.4.3.4). Catalysed by monoamine oxidase: BCN_1841, BCN_1945.
* Dopamine <=> 3-Methoxytyramine. S-Adenosyl-L-methionine + Dopamine <=> S-Adenosyl-L-homocysteine + 3-Methoxytyramine (R04301, EC 2.1.1.6). Catalysed by catechol O-methyltransferase: BCN_1879.
* 3-Methoxytyramine <=> 3-Methoxy-4-hydroxyphenylacetaldehyde. 3-Methoxytyramine + H2O + Oxygen <=> 3-Methoxy-4-hydroxyphenylacetaldehyde + Hydrogen peroxide + Ammonia (R04890, EC 1.4.3.4). Catalysed by monoamine oxidase: BCN_1841, BCN_1945.
* Homovanillate <=> 3,4-Dihydroxyphenylacetate. S-Adenosyl-L-methionine + 3,4-Dihydroxyphenylacetate <=> S-Adenosyl-L-homocysteine + Homovanillate (R03304, EC 2.1.1.6). Catalysed by catechol O-methyltransferase: BCN_1879.
* 5-Oxoproline <=> L-Glutamate. ATP + 5-Oxoproline + 2 H2O <=> ADP + Orthophosphate + L-Glutamate (R00251, EC 3.5.2.9). Catalysed by 5-oxoprolinase (ATP-hydrolysing) subunit A: BCN_2922.
* Propanoate <=> Propanoyl-CoA. ATP + Propanoate + CoA <=> AMP + Diphosphate + Propanoyl-CoA (R00925, EC 6.2.1.1). Catalysed by acetyl-CoA synthetase: BCN_2426, BCN_4554, BCN_4572.
* Propanoate <=> Propanoyl phosphate. ATP + Propanoate <=> ADP + Propanoyl phosphate (R01353, EC 2.7.2.1). Catalysed by acetate kinase: BCN_4545.
* D-Galactosamine 6-phosphate <=> D-Tagatose 6-phosphate. D-Galactosamine 6-phosphate + H2O <=> D-Tagatose 6-phosphate + Ammonia (R08365, EC 3.5.99.-). Catalysed by D-galactosamine 6-phosphate deaminase/isomerase: BCN_1921.
* D-Tagatose 6-phosphate <=> D-Tagatose 1,6-bisphosphate. D-Tagatose 6-phosphate + ATP <=> D-Tagatose 1,6-bisphosphate + ADP (R03236, EC 2.7.1.11, 2.7.1.144). Catalysed by 6-phosphofructokinase 1: BCN_4501; tagatose 6-phosphate kinase: BCN_1923.
* D-Tagatose 1,6-bisphosphate <=> D-Glyceraldehyde 3-phosphate. D-Tagatose 1,6-bisphosphate <=> Glycerone phosphate + D-Glyceraldehyde 3-phosphate (R01069, EC 4.1.2.40). Catalysed by tagatose 1,6-diphosphate aldolase: BCN_1924.
* D-Tagatose 6-phosphate <=> D-Tagatose 1,6-bisphosphate. CTP + D-Tagatose 6-phosphate <=> CDP + D-Tagatose 1,6-bisphosphate (R03237, EC 2.7.1.11). Catalysed by 6-phosphofructokinase 1: BCN_4501.
* D-Tagatose 6-phosphate <=> D-Tagatose 1,6-bisphosphate. UTP + D-Tagatose 6-phosphate <=> UDP + D-Tagatose 1,6-bisphosphate (R03238, EC 2.7.1.11). Catalysed by 6-phosphofructokinase 1: BCN_4501.
* D-Tagatose 6-phosphate <=> D-Tagatose 1,6-bisphosphate. ITP + D-Tagatose 6-phosphate <=> IDP + D-Tagatose 1,6-bisphosphate (R03239, EC 2.7.1.11). Catalysed by 6-phosphofructokinase 1: BCN_4501.
* myo-Inositol 4-phosphate <=> myo-Inositol. myo-Inositol 4-phosphate + H2O <=> myo-Inositol + Orthophosphate (R01186, EC 3.1.3.25). Catalysed by myo-inositol-1(or 4)-monophosphatase: BCN_3858.
* 4-Aminobutyraldehyde <=> 4-Aminobutanoate. 4-Aminobutyraldehyde + NADP+ + H2O <=> 4-Aminobutanoate + NADPH + H+ (R01986, EC 1.2.1.3). Catalysed by aldehyde dehydrogenase (NAD+): BCN_1259, BCN_2693, BCN_3357.
* 4-Aminobutyraldehyde <=> 4-Aminobutanoate. 4-Aminobutyraldehyde + NAD+ + H2O <=> 4-Aminobutanoate + NADH + H+ (R02549, EC 1.2.1.3). Catalysed by aldehyde dehydrogenase (NAD+): BCN_1259, BCN_2693, BCN_3357.
* Putrescine <=> N-Acetylputrescine. Acetyl-CoA + Putrescine <=> CoA + N-Acetylputrescine (R01154, EC 2.3.1.57). Catalysed by diamine N-acetyltransferase: BCN_1949, BCN_2551, BCN_4675, BCN_4996.
* 5-Hydroxy-N-formylkynurenine <=> 5-Hydroxykynurenine. 5-Hydroxy-N-formylkynurenine + H2O <=> 5-Hydroxykynurenine + Formate (R04911, EC 3.5.1.9). Catalysed by arylformamidase: BCN_2617.
* L-Noradrenaline <=> 3,4-Dihydroxymandelaldehyde. L-Noradrenaline + H2O + Oxygen <=> 3,4-Dihydroxymandelaldehyde + Ammonia + Hydrogen peroxide (R02532, EC 1.4.3.4). Catalysed by monoamine oxidase: BCN_1841, BCN_1945.
* 3,4-Dihydroxymandelaldehyde <=> L-Adrenaline. L-Adrenaline + H2O + Oxygen <=> 3,4-Dihydroxymandelaldehyde + Methylamine + Hydrogen peroxide (R02919, EC 1.4.3.4). Catalysed by monoamine oxidase: BCN_1841, BCN_1945.
* L-Adrenaline <=> L-Metanephrine. S-Adenosyl-L-methionine + L-Adrenaline <=> S-Adenosyl-L-homocysteine + L-Metanephrine (R02920, EC 2.1.1.6). Catalysed by catechol O-methyltransferase: BCN_1879.
* L-Metanephrine <=> 3-Methoxy-4-hydroxyphenylglycolaldehyde. L-Metanephrine + H2O + Oxygen <=> 3-Methoxy-4-hydroxyphenylglycolaldehyde + Hydrogen peroxide + Methylamine (R04894, EC 1.4.3.4). Catalysed by monoamine oxidase: BCN_1841, BCN_1945.
* 3,4-Dihydroxymandelaldehyde <=> 3,4-Dihydroxyphenylethyleneglycol. 3,4-Dihydroxyphenylethyleneglycol + NAD+ <=> 3,4-Dihydroxymandelaldehyde + NADH + H+ (R04880, EC 1.1.1.1). Catalysed by alcohol dehydrogenase: BCN_2149, BCN_2457, BCN_3315; S-(hydroxymethyl)glutathione dehydrogenase / alcohol dehydrogenase: BCN_2959, BCN_P226; acetaldehyde dehydrogenase / alcohol dehydrogenase: BCN_4281; alcohol dehydrogenase, propanol-preferring: BCN_2196.
* 3,4-Dihydroxyphenylethyleneglycol <=> 3-Methoxy-4-hydroxyphenylethyleneglycol. S-Adenosyl-L-methionine + 3,4-Dihydroxyphenylethyleneglycol <=> S-Adenosyl-L-homocysteine + 3-Methoxy-4-hydroxyphenylethyleneglycol (R04881, EC 2.1.1.6). Catalysed by catechol O-methyltransferase: BCN_1879.
* 3,4-Dihydroxymandelate <=> 3-Methoxy-4-hydroxymandelate. S-Adenosyl-L-methionine + 3,4-Dihydroxymandelate <=> S-Adenosyl-L-homocysteine + 3-Methoxy-4-hydroxymandelate (R04887, EC 2.1.1.6). Catalysed by catechol O-methyltransferase: BCN_1879.
* L-Noradrenaline <=> L-Normetanephrine. S-Adenosyl-L-methionine + L-Noradrenaline <=> S-Adenosyl-L-homocysteine + L-Normetanephrine (R02534, EC 2.1.1.6). Catalysed by catechol O-methyltransferase: BCN_1879.
* L-Normetanephrine <=> 3-Methoxy-4-hydroxyphenylglycolaldehyde. L-Normetanephrine + H2O + Oxygen <=> 3-Methoxy-4-hydroxyphenylglycolaldehyde + Ammonia + Hydrogen peroxide (R04893, EC 1.4.3.4). Catalysed by monoamine oxidase: BCN_1841, BCN_1945.
* L-Glutamate 5-semialdehyde <=> L-Glutamate. L-Glutamate 5-semialdehyde + NAD+ + H2O <=> L-Glutamate + NADH + H+ (R00245, EC 1.2.1.88). Catalysed by 1-pyrroline-5-carboxylate dehydrogenase: BCN_0305.
* 3'-Phosphoadenylyl sulfate <=> Adenylyl sulfate. 3'-Phosphoadenylyl sulfate + H2O <=> Adenylyl sulfate + Orthophosphate (R00508, EC 3.1.3.7). Catalysed by bifunctional oligoribonuclease and PAP phosphatase NrnA: BCN_4509.
* Raffinose <=> Melibiose. Raffinose + H2O <=> Melibiose + D-Fructose (R02410, EC 3.2.1.26). Catalysed by beta-fructofuranosidase: BCN_0738.
* Stachyose <=> D-Gal alpha 1->6D-Gal alpha 1->6D-Glucose. Stachyose + H2O <=> D-Gal alpha 1->6D-Gal alpha 1->6D-Glucose + D-Fructose (R03635, EC 3.2.1.26). Catalysed by beta-fructofuranosidase: BCN_0738.
* sn-Glycerol 3-phosphate <=> Glycerone phosphate. sn-Glycerol 3-phosphate + NAD+ <=> Glycerone phosphate + NADH + H+ (R00842, EC 1.1.1.94). Catalysed by glycerol-3-phosphate dehydrogenase (NAD(P)+): BCN_1484.
* sn-Glycerol 3-phosphate <=> Glycerone phosphate. sn-Glycerol 3-phosphate + NADP+ <=> Glycerone phosphate + NADPH + H+ (R00844, EC 1.1.1.94). Catalysed by glycerol-3-phosphate dehydrogenase (NAD(P)+): BCN_1484.
* sn-Glycerol 3-phosphate <=> Glycerol. ATP + Glycerol <=> ADP + sn-Glycerol 3-phosphate (R00847, EC 2.7.1.30). Catalysed by glycerol kinase: BCN_1012.
* sn-Glycerol 3-phosphate <=> Glycerone phosphate. sn-Glycerol 3-phosphate + FAD <=> Glycerone phosphate + FADH2 (R00848, EC 1.1.5.3). Catalysed by glycerol-3-phosphate dehydrogenase: BCN_1013.
* sn-Glycerol 3-phosphate <=> 1-Acyl-sn-glycerol 3-phosphate. Acyl phosphate + sn-Glycerol 3-phosphate <=> 1-Acyl-sn-glycerol 3-phosphate + Orthophosphate (R12241, EC 2.3.1.275). Catalysed by acyl phosphate:glycerol-3-phosphate acyltransferase: BCN_3414.
* 1,2-Diacyl-sn-glycerol <=> Phosphatidate. ATP + 1,2-Diacyl-sn-glycerol <=> ADP + Phosphatidate (R02240, EC 2.7.1.107). Catalysed by diacylglycerol kinase (ATP): BCN_0319.
* 1,2-Diacyl-sn-glycerol <=> 3-D-Glucosyl-1,2-diacylglycerol. UDP-glucose + 1,2-Diacyl-sn-glycerol <=> UDP + 3-D-Glucosyl-1,2-diacylglycerol (R02689, EC 2.4.1.315). Catalysed by processive 1,2-diacylglycerol beta-glucosyltransferase: BCN_0488.
* 3-D-Glucosyl-1,2-diacylglycerol <=> Diglucosyldiacylglycerol. 3-D-Glucosyl-1,2-diacylglycerol + UDP-glucose <=> Diglucosyldiacylglycerol + UDP (R04377, EC 2.4.1.315). Catalysed by processive 1,2-diacylglycerol beta-glucosyltransferase: BCN_0488.
* Diglucosyldiacylglycerol <=> Glycerophosphoglycoglycerolipid. Phosphatidylglycerol + Diglucosyldiacylglycerol <=> 1,2-Diacyl-sn-glycerol + Glycerophosphoglycoglycerolipid (R05081, EC 2.7.8.20). Catalysed by lipoteichoic acid synthase: BCN_1395, BCN_2801, BCN_3584, BCN_5154.
* alpha-Kojibiosyldiacylglycerol <=> Glycerophosphoglycoglycerolipid. Phosphatidylglycerol + alpha-Kojibiosyldiacylglycerol <=> 1,2-Diacyl-sn-glycerol + Glycerophosphoglycoglycerolipid (R10849, EC 2.7.8.20). Catalysed by lipoteichoic acid synthase: BCN_1395, BCN_2801, BCN_3584, BCN_5154.
* N-Acetyl-D-glucosamine 6-phosphate <=> D-Glucosamine 6-phosphate. N-Acetyl-D-glucosamine 6-phosphate + H2O <=> D-Glucosamine 6-phosphate + Acetate (R02059, EC 3.5.1.25). Catalysed by N-acetylglucosamine-6-phosphate deacetylase: BCN_1922, BCN_3967.
* N-Acetyl-D-glucosamine 6-phosphate <=> N-Acetylmuramic acid 6-phosphate. (R)-Lactate + N-Acetyl-D-glucosamine 6-phosphate <=> N-Acetylmuramic acid 6-phosphate + H2O (R08555, EC 4.2.1.126). Catalysed by N-acetylmuramic acid 6-phosphate etherase: BCN_0807.
* 3-(Methylthio)propanoate <=> 1,2-Dihydroxy-5-(methylthio)pent-1-en-3-one. 1,2-Dihydroxy-5-(methylthio)pent-1-en-3-one + Oxygen <=> 3-(Methylthio)propanoate + Formate + CO (R07363, EC 1.13.11.53). Catalysed by 1,2-dihydroxy-3-keto-5-methylthiopentene dioxygenase: BCN_3951.
* CDP-diacylglycerol <=> Phosphatidylglycerophosphate. CDP-diacylglycerol + sn-Glycerol 3-phosphate <=> CMP + Phosphatidylglycerophosphate (R01801, EC 2.7.8.5). Catalysed by CDP-diacylglycerol---glycerol-3-phosphate 3-phosphatidyltransferase: BCN_3610.
* Phosphatidylglycerophosphate <=> Phosphatidylglycerol. Phosphatidylglycerophosphate + H2O <=> Phosphatidylglycerol + Orthophosphate (R02029, EC 3.1.3.27). Catalysed by phosphatidylglycerophosphatase: BCN_4249.
* Cardiolipin <=> Phosphatidylglycerol. 2 Phosphatidylglycerol <=> Cardiolipin + Glycerol (R07390, EC 2.7.8.-). Catalysed by cardiolipin synthase A/B: BCN_0602, BCN_1170, BCN_1729, BCN_1969, BCN_5276, BCN_P204.
* D-Glucose 6-phosphate <=> D-Glucose. ATP + D-Glucose <=> ADP + D-Glucose 6-phosphate (R00299, EC 2.7.1.2). Catalysed by glucokinase: BCN_1920, BCN_4176.
* D-Glucose 6-phosphate <=> D-Fructose 6-phosphate (R00771, EC 5.3.1.9). Catalysed by glucose-6-phosphate isomerase: BCN_4794.
* D-Ornithine <=> 5-Amino-2-oxopentanoic acid. D-Ornithine + 2-Oxo acid <=> 5-Amino-2-oxopentanoic acid + D-Amino acid (R02459, EC 2.6.1.21). Catalysed by D-alanine transaminase: BCN_2184, BCN_5156.
* Cys-Gly <=> Glycine + L-Cysteine. Cys-Gly + H2O <=> L-Cysteine + Glycine (R00899, EC 3.4.11.1, 3.4.13.-). Catalysed by leucyl aminopeptidase: BCN_4819; dipeptidase D: BCN_2405.
* R-S-Cysteinylglycine <=> S-Substituted L-cysteine. R-S-Cysteinylglycine + H2O <=> S-Substituted L-cysteine + Glycine (R04951, EC 3.4.11.1, 3.4.13.-). Catalysed by leucyl aminopeptidase: BCN_4819; dipeptidase D: BCN_2405.
* Glutathione disulfide <=> Glutathione. Hydrogen peroxide + 2 Glutathione <=> Glutathione disulfide + 2 H2O (R00274, EC 1.11.1.9). Catalysed by glutathione peroxidase: BCN_2082.
* L-Fucose <=> L-Fuculose (R03163, EC 5.3.1.25, 5.3.1.3). Catalysed by L-fucose/D-arabinose isomerase: BCN_3011.
* L-Fuculose 1-phosphate <=> Glycerone phosphate. L-Fuculose 1-phosphate <=> Glycerone phosphate + (S)-Lactaldehyde (R02262, EC 4.1.2.17). Catalysed by L-fuculose-phosphate aldolase: BCN_0362, BCN_3013.
* L-Fucose <=> L-Fucono-1,5-lactone. L-Fucose + NAD+ <=> L-Fucono-1,5-lactone + NADH + H+ (R08926, EC 1.1.1.122). Catalysed by D-threo-aldose 1-dehydrogenase: BCN_3231.
* Nitroalkane <=> Nitrite. Ethylnitronate + Oxygen + Reduced FMN <=> Acetaldehyde + Nitrite + FMN + H2O (R00025, EC 1.13.12.16). Catalysed by nitronate monooxygenase: BCN_1343.
